# Nitrogen cycle - Klebsiella variicola DX120E
KEGG pathway kvd01310
Organism: Klebsiella variicola DX120E (Prokaryotes > Bacteria > Enterobacteria > Klebsiella)
The steps and any description are KEGG's general ones. This genome's genes are matched to them by orthology.
Class: Pathway map

## Dissimilatory nitrate reduction, nitrate => ammonia (module M00530, complete in this genome)
1. Nitrate => Nitrite. Nitrite + Acceptor + H2O <=> Nitrate + Reduced acceptor (R00798, EC 1.7.99.-). Catalysed by nitrate reductase / nitrite oxidoreductase, alpha subunit: KR75_24430; nitrate reductase / nitrite oxidoreductase, beta subunit: KR75_24425; assimilatory nitrate reductase catalytic subunit: KR75_24455; nitrate reductase gamma subunit: KR75_24415. Alternatively: Nitrate + Hydroquinone <=> Nitrite + Quinone + H2O (R09497, EC 1.7.5.1). Catalysed by nitrate reductase / nitrite oxidoreductase, alpha subunit: KR75_24430; nitrate reductase / nitrite oxidoreductase, beta subunit: KR75_24425; nitrate reductase gamma subunit: KR75_24415.
2. Nitrite => Ammonia. Ammonia + 3 NAD+ + 2 H2O <=> Nitrite + 3 NADH + 3 H+ (R00787, EC 1.7.1.15, 1.7.1.4). Catalysed by nitrite reductase [NAD(P)H]: KR75_24460; nitrite reductase (NADH) large subunit: KR75_06310; nitrite reductase (NADH) small subunit: nirD (KR75_06315).

## Further reactions
Nitrogen => Ammonia. 16 ATP + Nitrogen + 8 Reduced ferredoxin + 8 H+ + 16 H2O <=> 16 Orthophosphate + 16 ADP + 8 Oxidized ferredoxin + 2 Ammonia + Hydrogen (R05185, EC 1.18.6.1). Catalysed by nitrogenase molybdenum-iron protein alpha chain: KR75_26125; nitrogenase iron protein NifH: KR75_26120; nitrogenase molybdenum-iron protein beta chain: KR75_26130.

## Modules complete in this genome
Assimilatory nitrate reduction, nitrate => ammonia (M00531)
Dissimilatory nitrate reduction, nitrate => ammonia (M00530)
Nitrogen fixation, nitrogen => ammonia (M00175)
